KBase model GCF_000830005.1: Glycine, serine and threonine metabolism
Organism: Streptomyces vietnamensis
27 reactions and 51 genes.
The model file names no subsystems; reactions are grouped by the subsystem or pathway that their identifiers have in BiGG, VMH, KEGG or MetaCyc, so a group may be only a fragment of its pathway.

1. ATP:L-aspartate 4-phosphotransferase, EC 2.7.2.4
   ATP + L-Aspartate <=> ADP + 4-Phospho-L-aspartate  (cytosol)
   Genes: SVTN_RS17490
   KEGG R00480

2. L-Aspartate-4-semialdehyde:NADP+ oxidoreductase (phosphorylating), EC 1.2.1.11
   NADPH + H+ + 4-Phospho-L-aspartate => NADP + Phosphate + L-Aspartate4-semialdehyde  (cytosol)
   Genes: SVTN_RS17485 and SVTN_RS13090
   KEGG R02291

3. L-Homoserine:NAD+ oxidoreductase, EC 1.1.1.3
   NAD + L-Homoserine <=> NADH + H+ + L-Aspartate4-semialdehyde  (cytosol)
   Genes: SVTN_RS25805
   KEGG R01773

4. L-Homoserine:NADP+ oxidoreductase, EC 1.1.1.3
   NADP + L-Homoserine <=> NADPH + H+ + L-Aspartate4-semialdehyde  (cytosol)
   Genes: SVTN_RS25805
   KEGG R01775

5. ATP:(R)-glycerate 3-phosphotransferase, EC 2.7.1.31
   ATP + Glycerate <=> ADP + H+ + 3-Phosphoglycerate  (cytosol)
   Genes: SVTN_RS30720 and SVTN_RS04330
   KEGG R01514

6. 3-Phospho-D-glycerate:NAD+ 2-oxidoreductase, EC 1.1.1.95
   NAD + 3-Phosphoglycerate <=> NADH + H+ + 3-Phosphonooxypyruvate  (cytosol)
   Genes: SVTN_RS26680 and SVTN_RS33510 and SVTN_RS18055 and SVTN_RS26655 and SVTN_RS23130
   KEGG R01513

7. 3-Phosphoserine:2-oxoglutarate aminotransferase, EC 2.6.1.52
   2-Oxoglutarate + phosphoserine <=> L-Glutamate + 3-Phosphonooxypyruvate  (cytosol)
   Genes: SVTN_RS21630
   KEGG R04173

8. Sarcosine:oxygen oxidoreductase (demethylating), EC 1.5.3.1
   H2O + O2 + Sarcosine => H2O2 + Glycine + Formaldehyde  (cytosol)
   Genes: SVTN_RS37035 and SVTN_RS37030
   KEGG R00610

9. 5,10-Methylenetetrahydrofolate:glycine hydroxymethyltransferase, EC 2.1.2.1
   H2O + Glycine + 5-10-Methylenetetrahydrofolate <=> L-Serine + Tetrahydrofolate  (cytosol)
   Genes: SVTN_RS26480 and SVTN_RS23445 and SVTN_RS37025 and SVTN_RS25855
   KEGG R00945

10. L-serine ammonia-lyase, EC 4.2.1.13, 4.3.1.17, 4.3.1.19
   L-Serine => NH3 + Pyruvate  (cytosol)
   Genes: SVTN_RS37050 and SVTN_RS26475
   KEGG R00220

11. L-serine hydro-lyase [adding 1-C-(indol-3-yl)glycerol 3-phosphate; L-tryptophan and glyceraldehyde-3-phosphate-forming], EC 4.2.1.20
   L-Serine + Indoleglycerol phosphate => H2O + L-Tryptophan + Glyceraldehyde3-phosphate  (cytosol)
   Genes: SVTN_RS09875 and SVTN_RS09880
   KEGG R02722

12. S-aminomethyldihydrolipoylprotein:(6S)-tetrahydrofolate aminomethyltransferase (ammonia-forming), EC 2.1.2.10
   Tetrahydrofolate + S-Aminomethyldihydrolipoylprotein => NH3 + 5-10-Methylenetetrahydrofolate + Dihydrolipolprotein  (cytosol)
   Genes: SVTN_RS26490 and SVTN_RS26485 and SVTN_RS18310
   KEGG R04125

13. dihydrolipoylprotein:NAD+ oxidoreductase, EC 1.8.1.4
   NAD + Dihydrolipolprotein <=> NADH + H+ + Lipoylprotein  (cytosol)
   Genes: (SVTN_RS23840 and SVTN_RS19365) or (SVTN_RS06220 and SVTN_RS26485 and SVTN_RS18310) or (SVTN_RS26485 and SVTN_RS18310)
   KEGG R03815

14. glycine:lipoylprotein oxidoreductase (decarboxylating and acceptor-aminomethylating), EC 1.4.4.2
   Glycine + H+ + Lipoylprotein => CO2 + S-Aminomethyldihydrolipoylprotein  (cytosol)
   Genes: SVTN_RS06220
   KEGG R03425

15. glycine:oxygen oxidoreductase (deaminating), EC 1.4.3.19, 1.4.3.2, 1.4.3.3
   H2O + O2 + Glycine => NH3 + H2O2 + Glyoxalate  (cytosol)
   Genes: SVTN_RS10245
   KEGG R00366

16. L-threonine acetaldehyde-lyase (glycine-forming), EC 4.1.2.5
   L-Threonine <=> Glycine + Acetaldehyde  (cytosol)
   Genes: SVTN_RS04985 and SVTN_RS28695
   KEGG R00751

17. Acetyl-CoA:glycine C-acetyltransferase, EC 2.3.1.29
   Acetyl-CoA + Glycine <=> CoA + L-2-Amino-acetoacetate  (cytosol)
   Genes: SVTN_RS03030
   KEGG R00371

18. L-Threonine:NAD+ oxidoreductase, EC 1.1.1.103
   NAD + L-Threonine <=> NADH + H+ + L-2-Amino-acetoacetate  (cytosol)
   Genes: SVTN_RS03035
   KEGG R01465

19. Aminoacetone:oxygen oxidoreductase(deaminating)(flavin-containing), EC 1.4.3.21, 1.4.3.4
   H2O + O2 + Aminoacetone => NH3 + H2O2 + 2-Oxopropanal  (cytosol)
   Genes: SVTN_RS29485
   KEGG R02529

20. ATP:L-homoserine O-phosphotransferase, EC 2.7.1.39
   ATP + L-Homoserine <=> ADP + H+ + O-Phospho-L-homoserine  (cytosol)
   Genes: SVTN_RS18475 and SVTN_RS25815
   KEGG R01771

21. O-phospho-L-homoserine phosphate-lyase (adding water;L-threonine-forming), EC 4.2.3.1, 4.2.99.2
   H2O + O-Phospho-L-homoserine => Phosphate + L-Threonine  (cytosol)
   Genes: SVTN_RS02865 and SVTN_RS20980 and SVTN_RS24640 and SVTN_RS25810
   KEGG R01466

22. L-threonine ammonia-lyase (2-oxobutanoate-forming), EC 4.3.1.19
   L-Threonine => NH3 + 2-Oxobutyrate  (cytosol)
   Genes: SVTN_RS23990 or SVTN_RS38365
   KEGG R00996

23. O-phospho-L-serine phosphohydrolase, EC 3.1.3.3
   H2O + phosphoserine => Phosphate + L-Serine  (cytosol)
   Genes: SVTN_RS08695 and SVTN_RS16575 and SVTN_RS36960 and SVTN_RS17290
   KEGG R00582

24. L-cystathionine cysteine-lyase (deaminating; 2-oxobutanoate-forming), EC 4.4.1.1
   H2O + Cystathionine => NH3 + L-Cysteine + 2-Oxobutyrate  (cytosol)
   Genes: SVTN_RS23970 and SVTN_RS19170
   KEGG R01001

25. choline dehydrogenase, EC 1.1.1.1
   NAD + Choline <=> NADH + H+ + Betaine aldehyde  (cytosol)
   Genes: SVTN_RS36985 and SVTN_RS00780
   KEGG R08557

26. p-cumic alcohol:NAD+ oxidoreductase, EC 1.2.1.8
   H2O + NAD + Betaine aldehyde => NADH + 2 H+ + BET  (cytosol)
   Genes: SVTN_RS37000
   KEGG R02565

27. p-Cumic alcohol:NADP+ oxidoreductase, EC 1.2.1.8
   H2O + NADP + Betaine aldehyde => NADPH + 2 H+ + BET  (cytosol)
   Genes: SVTN_RS37000
   KEGG R02566